Pentose phosphate pathway in Escherichia coli (genome 562.19211)
Subsystem of BiGGr 562_19211, a genome-scale metabolic model of Escherichia coli (genome 562.19211). It holds 12 reactions and 14 genes.
The model file names no subsystems; reactions are grouped by the subsystem or pathway that their identifiers have in BiGG, VMH, KEGG or MetaCyc, so a group may be only a fragment of its pathway.

- D-glucopyranose 6-phosphate(2-) + NADP(3-) <-> 6-O-phosphonato-D-glucono-1,5-lactone(2-) + hydron + NADPH(4-) in the cytosol. glucose 6-phosphate dehydrogenase (EC 1.1.1.363, 1.1.1.49), encoded by DFKJHPJM_01885.
- 6-O-phosphonato-D-glucono-1,5-lactone(2-) + H2O -> 6-phosphonatooxy-D-gluconate + hydron in the cytosol. 6-phosphogluconolactonase (EC 3.1.1.31), encoded by DFKJHPJM_02950.
- 6-phosphonatooxy-D-gluconate -> 2-dehydro-3-deoxy-6-phosphonato-D-gluconate(3-) + H2O in the cytosol. 6-phosphogluconate dehydratase (EC 4.2.1.12), encoded by DFKJHPJM_01886.
- 2-dehydro-3-deoxy-6-phosphonato-D-gluconate(3-) -> glyceraldehyde 3-phosphate(2-) + pyruvate in the cytosol. 2-dehydro-3-deoxy-phosphogluconate aldolase (EC 4.1.2.14, 4.1.2.55), encoded by DFKJHPJM_01887.
- glyceraldehyde 3-phosphate(2-) + sedoheptulose 7-phosphate(2-) <-> D-erythrose 4-phosphate(2-) + beta-D-fructofuranose 6-phosphate(2-) in the cytosol. transaldolase (EC 2.2.1.2), encoded by DFKJHPJM_03749 or DFKJHPJM_01274.
- sedoheptulose 1,7-bisphosphate(4-) <-> glycerone phosphate(2-) + D-erythrose 4-phosphate(2-) in the cytosol. Sedoheptulose 1,7-bisphosphate D-glyceraldehyde-3-phosphate-lyase (EC 4.1.2, 4.1.2.13), encoded by DFKJHPJM_00829.
- D-erythrose 4-phosphate(2-) + D-xylulose 5-phosphate(2-) <-> beta-D-fructofuranose 6-phosphate(2-) + glyceraldehyde 3-phosphate(2-) in the cytosol. transketolase (EC 2.2.1.1), encoded by DFKJHPJM_00820 or DFKJHPJM_01273.
- D-ribofuranose 5-phosphate(2-) + D-xylulose 5-phosphate(2-) <-> glyceraldehyde 3-phosphate(2-) + sedoheptulose 7-phosphate(2-) in the cytosol. transketolase (EC 2.2.1.1), encoded by DFKJHPJM_00820 or DFKJHPJM_01273.
- ATP(4-) + sedoheptulose 7-phosphate(2-) -> ADP(3-) + hydron + sedoheptulose 1,7-bisphosphate(4-) in the cytosol. phosphofructokinase (s7p) (EC 2.7.1, 2.7.1.11), encoded by DFKJHPJM_04290.
- 6-phosphonatooxy-D-gluconate + NADP(3-) -> CO2 + NADPH(4-) + D-ribulose 5-phosphate(2-) in the cytosol. phosphogluconate dehydrogenase (EC 1.1.1.351, 1.1.1.44), encoded by DFKJHPJM_01678.
- D-ribulose 5-phosphate(2-) <-> D-xylulose 5-phosphate(2-) in the cytosol. ribulose 5-phosphate 3-epimerase (EC 5.1.3.1), encoded by DFKJHPJM_00359.
- D-ribofuranose 5-phosphate(2-) <-> D-ribulose 5-phosphate(2-) in the cytosol. ribose-5-phosphate isomerase (EC 5.3.1.6), encoded by DFKJHPJM_00840 or DFKJHPJM_04092.

Genes: DFKJHPJM_04290, DFKJHPJM_01887, DFKJHPJM_02950, DFKJHPJM_00359, DFKJHPJM_03749, DFKJHPJM_01274, DFKJHPJM_00820, DFKJHPJM_01273, DFKJHPJM_01886, DFKJHPJM_01678, DFKJHPJM_01885, DFKJHPJM_00829, DFKJHPJM_00840, DFKJHPJM_04092